One subsystem of bin38.mdl (vicru93/Community-scale-metabolic-modelling-in-AD), a genome-scale metabolic model of an organism or community that the file does not name: 11 reactions and 19 genes.
The model file names no subsystems; reactions are grouped by the subsystem or pathway that their identifiers have in BiGG, VMH, KEGG or MetaCyc, so a group may be only a fragment of its pathway.

1. UDP-N-acetylmuramate:NADP+ oxidoreductase, EC 1.1.1.158, 1.3.1.98
   NADP + UDP-MurNAc ⇌ NADPH + H+ + UDP-N-acetylglucosamine enolpyruvate  (cytosol)
   Genes: (bin38.fa_assembly.RAST.CDS.1912 and bin38.fa_assembly.RAST.CDS.1912_mRNA) or bin38.fa_assembly.RAST.CDS.1912

2. chitobiose N-acetylglucosaminohydrolase, EC 3.2.1.52
   H2O + Chitobiose → 2 N-Acetyl-D-glucosamine  (cytosol)
   Genes: bin38.fa_assembly.RAST.CDS.736_mRNA and bin38.fa_assembly.RAST.CDS.736

3. Acetyl-CoA:D-glucosamine-1-phosphate N-acetyltransferase, EC 2.3.1.157
   Acetyl-CoA + D-Glucosamine1-phosphate → CoA + H+ + N-Acetyl-D-glucosamine1-phosphate  (cytosol)
   Genes: bin38.fa_assembly.RAST.CDS.1092

4. UTP:N-acetyl-alpha-D-glucosamine-1-phosphate uridylyltransferase, EC 2.7.7.23
   UTP + N-Acetyl-D-glucosamine1-phosphate → PPi + UDP-N-acetylglucosamine  (cytosol)
   Genes: bin38.fa_assembly.RAST.CDS.1092

5. UDP-N-acetyl-D-glucosamine 2-epimerase, EC 5.1.3.14, 3.2.1.183
   H2O + UDP-N-acetylglucosamine → UDP + N-Acetyl-D-mannosamine  (cytosol)
   Genes: bin38.fa_assembly.RAST.CDS.3119_mRNA and bin38.fa_assembly.RAST.CDS.3119

6. UDP-N-acetyl-D-glucosamine 2-epimerase, EC 5.1.3.14
   UDP-N-acetylglucosamine ⇌ UDP-N-acetyl-D-mannosamine  (cytosol)
   Genes: bin38.fa_assembly.RAST.CDS.3119_mRNA and bin38.fa_assembly.RAST.CDS.3119

7. UDP-N-acetyl-D-mannosamine:NAD+ 1-oxidoreductase, EC 1.1.1.-, 1.1.1.336
   H2O + 2 NAD + UDP-N-acetyl-D-mannosamine ⇌ 2 NADH + 3 H+ + UDP-N-acetyl-D-mannosaminouronate  (cytosol)
   Genes: (bin38.fa_assembly.RAST.CDS.1359 and bin38.fa_assembly.RAST.CDS.1359_mRNA) or bin38.fa_assembly.RAST.CDS.1359

8. Phosphoenolpyruvate:UDP-N-acetyl-D-glucosamine 1-carboxyvinyl-transferase, EC 2.5.1.7
   UDP-N-acetylglucosamine + Phosphoenolpyruvate → Phosphate + UDP-N-acetylglucosamine enolpyruvate  (cytosol)
   Genes: bin38.fa_assembly.RAST.CDS.986_mRNA and bin38.fa_assembly.RAST.CDS.986

9. UDP-N-acetyl-D-glucosamine:NAD+ 6-oxidoreductase, EC 1.1.1.136
   H2O + 2 NAD + UDP-N-acetylglucosamine ⇌ 2 NADH + 3 H+ + UDP-N-acetyl-D-glucosaminouronate  (cytosol)
   Genes: bin38.fa_assembly.RAST.CDS.3126_mRNA and bin38.fa_assembly.RAST.CDS.3126

10. D-Glucosamine 1-phosphate 1,6-phosphomutase, EC 5.4.2.10
   D-Glucosamine1-phosphate ⇌ D-Glucosamine phosphate  (cytosol)
   Genes: bin38.fa_assembly.RAST.CDS.3153_mRNA and bin38.fa_assembly.RAST.CDS.3153

11. D-glucosamine-6-phosphate aminohydrolase (ketol isomerizing), EC 3.5.99.6
   H2O + D-Glucosamine phosphate → NH3 + D-fructose-6-phosphate  (cytosol)
   Genes: bin38.fa_assembly.RAST.CDS.2339 and bin38.fa_assembly.RAST.CDS.1455 and bin38.fa_assembly.RAST.CDS.2339_mRNA and bin38.fa_assembly.RAST.CDS.1455_mRNA

Subsystem: Amino sugar and nucleotide sugar metabolism